One subsystem of Results_151006_Anaerobic_0.25_iMM904_NADcorrected_1127_FTHFLm_Rintala_Anaerobic_g_m_n_c (tlawrence3/Tasmanian-Devil), a genome-scale metabolic model of Saccharomyces cerevisiae S288C: 8 reactions and 10 genes.
The model file names no subsystems; reactions are grouped by the subsystem or pathway that their identifiers have in BiGG, VMH, KEGG or MetaCyc, so a group may be only a fragment of its pathway.

1. Glucose 6 phosphate dehydrogenase  endoplasmic reticulum, EC 1.1.1.363, 1.1.1.49
   D Glucose 6 phosphate → 6 phospho D glucono 1 5 lactone  (endoplasmic reticulum)

2. Glucose 6 phosphate isomerase, EC 5.1.3.15, 5.3.1.9
   D Glucose 6 phosphate ⇌ beta D glucose 6 phosphate  (cytosol)
   Genes: PGI1

3. Phosphofructokinase (s7p), EC 2.7.1, 2.7.1.11
   Sedoheptulose 7 phosphate → Sedoheptulose 1 7 bisphosphate  (cytosol)
   Genes: PFK1 and PFK2

4. Sedoheptulose 1,7-bisphosphate D-glyceraldehyde-3-phosphate-lyase, EC 4.1.2, 4.1.2.13
   Sedoheptulose 1 7 bisphosphate ⇌ Dihydroxyacetone_phosphate + D Erythrose 4 phosphate  (cytosol)
   Genes: FBA1

5. Transaldolase, EC 2.2.1.2
   Glyceraldehyde 3 phosphate + Sedoheptulose 7 phosphate ⇌ D Erythrose 4 phosphate + D Fructose 6 phosphate  (cytosol)
   Genes: TAL1 or NQM1

6. Transketolase, EC 2.2.1.1
   D Erythrose 4 phosphate + D Xylulose 5 phosphate ⇌ D Fructose 6 phosphate + Glyceraldehyde 3 phosphate  (cytosol)
   Genes: TKL1 or TKL2

7. Ribose-5-phosphate isomerase, EC 5.3.1.6
   alpha D Ribose 5 phosphate ⇌ D Ribulose 5 phosphate  (cytosol)
   Genes: RKI1

8. Ribulose 5-phosphate 3-epimerase, EC 5.1.3.1
   D Ribulose 5 phosphate ⇌ D Xylulose 5 phosphate  (cytosol)
   Genes: RPE1

Genes: FBA1, PGI1, PFK1, PFK2, RPE1, RKI1, TAL1, NQM1, TKL1, TKL2

Subsystem: Pentose phosphate pathway